GEM-MIT1002_DRAM_SEED_model (C-CoMP-STC/GEM-mit1002): Taurine and hypotaurine metabolism
Organism: Alteromonas macleodii
3 reactions and 5 genes.
The model file names no subsystems; reactions are grouped by the subsystem or pathway that their identifiers have in BiGG, VMH, KEGG or MetaCyc, so a group may be only a fragment of its pathway.

1. acetyl CoA phosphate acetyltransferase, EC 2.3.1.8
   Phosphate + Acetyl-CoA → CoA + Acetylphosphate  (cytosol_0)
   Genes: MIT1002_01474

2. ATP:acetate phosphotransferase, EC 2.7.2.1, 2.7.2.15
   ADP + Acetylphosphate → ATP + Acetate  (cytosol_0)
   Genes: MIT1002_01473

3. 5 L glutamyl peptide taurine 5 glutamyltransferase, EC 2.3.2.2
   H+ + Taurine + (5-L-Glutamyl)-peptide ⇌ 5-Glutamyl-taurine + Peptide  (cytosol_0)
   Genes: MIT1002_00419 or MIT1002_00538 or MIT1002_02259

Genes: MIT1002_01473, MIT1002_01474, MIT1002_00419, MIT1002_00538, MIT1002_02259